One subsystem of Path2Models BMID000000140579, a genome-scale metabolic model of Acidiphilium multivorum (strain DSM 11245 / JCM 8867 / AIU301): 29 reactions and 52 genes.
The model assigns no subsystems; reactions are grouped by the KEGG pathway of their KEGG reaction, so a group may be only a fragment of its pathway. Arrows are two-way because the pipeline did not curate directions.

1. 5-phosphoribosylamine:diphosphate phospho-alpha-D-ribosyltransferase (glutamate-amidating), EC 2.4.2.14
   H2O + L-glutamine zwitterion + 5-phosphoribosyl diphosphate ⇌ diphosphate(3-) + 5-phosphonato-D-ribosylaminium(1-) + L-glutamate  (intracellular)
   Genes: ACMV_05000 or MetaCyc_GI8V_509_MONOMER

2. hydrogen-carbonate:L-glutamine amido-ligase (ADP-forming, carbamate-phosphorylating), EC 6.3.5.5
   H2O + 2 ATP + L-glutamine zwitterion + bicarbonate ⇌ 2 H(+) + carbamoyl phosphate(2-) + 2 ADP + L-glutamate + phosphate  (intracellular)
   Genes: ACMV_09750 or ACMV_09760 or MetaCyc_GI8V_990_MONOMER or MetaCyc_GI8V_991_MONOMER

3. carbamoyl-phosphate:L-aspartate carbamoyltransferase, EC 2.1.3.2
   H(+) + N-carbamoyl-L-aspartate(2-) + phosphate ⇌ carbamoyl phosphate(2-) + L-aspartate(1-)  (intracellular)
   Genes: ACMV_11390 or MetaCyc_GI8V_1156_MONOMER

4. IMP:L-aspartate ligase (GDP-forming), EC 6.3.4.4
   H(+) + IMP(2-) + L-aspartate(1-) + GTP ⇌ 2 H(+) + GDP(2-) + N(6)-(1,2-dicarboxylatoethyl)-AMP(4-) + phosphate  (intracellular)
   Genes: ACMV_31160 or MetaCyc_GI8V_3168_MONOMER

5. N6-(1,2-dicarboxyethyl)AMP AMP-lyase (fumarate-forming), EC 4.3.2.2
   AMP + fumarate(2-) ⇌ N(6)-(1,2-dicarboxylatoethyl)-AMP(4-)  (intracellular)
   Genes: ACMV_33630 or MetaCyc_GI8V_3419_MONOMER

6. L-aspartate:L-glutamine amido-ligase (AMP-forming), EC 6.3.5.4
   H2O + ATP + L-glutamine zwitterion + L-aspartate(1-) ⇌ H(+) + diphosphate(3-) + AMP + L-asparagine zwitterion + L-glutamate  (intracellular)
   Genes: ACMV_02920 or ACMV_18550 or ACMV_17100 or ACMV_17110 or MetaCyc_GI8V_297_MONOMER or MetaCyc_GI8V_1885_MONOMER

7. L-aspartate:ammonia ligase (AMP-forming), EC 6.3.1.1, 6.3.5.4
   H(+) + diphosphate(3-) + AMP + L-asparagine zwitterion ⇌ NH4(+) + ATP + L-aspartate(1-)  (intracellular)
   Genes: ACMV_02920 or ACMV_18550 or MetaCyc_GI8V_297_MONOMER or MetaCyc_GI8V_1885_MONOMER

8. aspartate racemase, EC 5.1.1.13
   D-aspartate(1-) ⇌ L-aspartate(1-)  (intracellular)
   Genes: ACMV_24730

9. L-Aspartic acid:oxygen oxidoreductase (deaminating), EC 1.4.3.15, 1.4.3.16, 1.4.3.2
   H2O + dioxygen + L-aspartate(1-) ⇌ NH4(+) + hydrogen peroxide + oxaloacetate  (intracellular)
   Genes: ACMV_15880

10. L-Alanine:NAD+ oxidoreductase (deaminating), EC 1.4.1.1
   H2O + L-alanine zwitterion + NAD(+) ⇌ H(+) + NADH(2-) + NH4(+) + pyruvate  (intracellular)
   Genes: ACMV_06170 or ACMV_14160 or ACMV_P1_00050 or MetaCyc_GI8V_626_MONOMER

11. Succinate-semialdehyde:NAD+ oxidoreductase, EC 1.2.1.16, 1.2.1.24
   2 H(+) + NADH(2-) + succinate(2-) ⇌ 4-oxobutanoate + H2O + NAD(+)  (intracellular)
   Genes: ACMV_22090 or ACMV_P1_01000

12. L-glutamate:NAD+ oxidoreductase (transaminating), EC 1.4.1.14
   H(+) + NADH(2-) + 2-oxoglutarate + L-glutamine zwitterion ⇌ NAD(+) + 2 L-glutamate  (intracellular)
   Genes: ACMV_17100 or ACMV_17110 or ACMV_01280 or ACMV_11320 or ACMV_14750 or ACMV_02920 or ACMV_18550

13. L-Aspartate:2-oxoglutarate aminotransferase, EC 2.6.1.1
   oxaloacetate + L-glutamate ⇌ 2-oxoglutarate + L-aspartate(1-)  (intracellular)
   Genes: ACMV_01280 or ACMV_11320 or MetaCyc_GI8V_132_MONOMER or MetaCyc_GI8V_1148_MONOMER

14. L-Glutamate:NADP+ oxidoreductase (transaminating), EC 1.4.1.13
   H(+) + 2-oxoglutarate + L-glutamine zwitterion + NADPH ⇌ NADP(+) + 2 L-glutamate  (intracellular)
   Genes: ACMV_17100 or ACMV_17110 or ACMV_01280 or ACMV_11320 or ACMV_14750 or ACMV_02920 or ACMV_18550 or MetaCyc_GI8V_1735_MONOMER or MetaCyc_GI8V_1736_MONOMER

15. L-glutamate:NAD+ oxidoreductase (deaminating), EC 1.4.1.2, 1.4.1.3, 1.4.1.4
   H2O + NAD(+) + L-glutamate ⇌ H(+) + NADH(2-) + NH4(+) + 2-oxoglutarate  (intracellular)
   Genes: ACMV_14750 or ACMV_01280 or ACMV_11320 or ACMV_17100 or ACMV_17110 or MetaCyc_GI8V_1496_MONOMER

16. L-Glutamate:NADP+ oxidoreductase (deaminating), EC 1.4.1.13, 1.4.1.2, 1.4.1.3, 1.4.1.4
   H2O + NADP(+) + L-glutamate ⇌ H(+) + NH4(+) + 2-oxoglutarate + NADPH  (intracellular)
   Genes: ACMV_01280 or ACMV_11320 or ACMV_14750 or ACMV_17100 or ACMV_17110 or MetaCyc_GI8V_1735_MONOMER or MetaCyc_GI8V_1736_MONOMER

17. L-Alanine:2-oxoglutarate aminotransferase, EC 2.6.1.2
   pyruvate + L-glutamate ⇌ 2-oxoglutarate + L-alanine zwitterion  (intracellular)
   Genes: ACMV_06170 or ACMV_14160 or ACMV_P1_00050 or ACMV_01280 or ACMV_11320

18. 4-aminobutanoate:2-oxoglutarate aminotransferase, EC 2.6.1.19
   4-oxobutanoate + L-glutamate ⇌ 4-aminobutanoate + 2-oxoglutarate  (intracellular)
   Genes: MetaCyc_GI8V_2553_MONOMER

19. L-Alanine:glyoxylate aminotransferase, EC 2.6.1.44
   pyruvate + glycine ⇌ L-alanine zwitterion + glyoxylate  (intracellular)
   Genes: ACMV_14160 or ACMV_P1_00050 or ACMV_06170

20. L-alanine:oxaloacetate aminotransferase, EC 2.6.1.12
   pyruvate + L-aspartate(1-) ⇌ L-alanine zwitterion + oxaloacetate  (intracellular)
   Genes: ACMV_06170 or ACMV_14160 or ACMV_P1_00050

21. L-Glutamate:ammonia ligase (ADP-forming), EC 6.3.1.2
   H(+) + L-glutamine zwitterion + ADP + phosphate ⇌ NH4(+) + ATP + L-glutamate  (intracellular)
   Genes: ACMV_06120 or ACMV_06200 or ACMV_27210 or ACMV_34030 or MetaCyc_GI8V_2769_MONOMER or MetaCyc_GI8V_3459_MONOMER

22. (S)-1-pyrroline-5-carboxylate:NAD+ oxidoreductase, EC 1.5.1.-, 1.5.1.12
   2 H2O + (S)-1-pyrroline-5-carboxylate + NAD(+) ⇌ H(+) + NADH(2-) + L-glutamate  (intracellular)
   Genes: ACMV_08520

23. (S)-1-pyrroline-5-carboxylate:NADP+ oxidoreductase, EC 1.5.1.12
   2 H2O + (S)-1-pyrroline-5-carboxylate + NADP(+) ⇌ H(+) + NADPH + L-glutamate  (intracellular)
   Genes: ACMV_08520 or MetaCyc_GI8V_862_MONOMER

24. L-glutamine:D-fructose-6-phosphate isomerase (deaminating), EC 2.6.1.16
   L-glutamine zwitterion + beta-D-fructofuranose 6-phosphate(2-) ⇌ 2-ammonio-2-deoxy-D-glucopyranose 6-phosphate(1-) + L-glutamate  (intracellular)
   Genes: ACMV_25300 or MetaCyc_GI8V_2570_MONOMER

25. L-Glutamine amidohydrolase, EC 1.4.1.13, 1.4.7.1, 3.5.1.2, 3.5.1.38, 4.3.3.6, 6.3.5.4, 6.3.5.5
   H2O + L-glutamine zwitterion ⇌ NH4(+) + L-glutamate  (intracellular)
   Genes: ACMV_06120 or ACMV_06200 or ACMV_27210 or ACMV_34030 or MetaCyc_GI8V_3903_MONOMER or MetaCyc_GI8V_297_MONOMER or MetaCyc_GI8V_990_MONOMER or MetaCyc_GI8V_991_MONOMER or MetaCyc_GI8V_1735_MONOMER or MetaCyc_GI8V_1736_MONOMER or MetaCyc_GI8V_1885_MONOMER

26. L-Asparagine amidohydrolase, EC 3.5.1.1, 3.5.1.38, 3.5.5.4
   NH4(+) + L-aspartate(1-) ⇌ L-asparagine zwitterion + H2O  (intracellular)
   Genes: ACMV_02920 or ACMV_18550

27. Succinate-semialdehyde:NADP+ oxidoreductase, EC 1.2.1.16, 1.2.1.79
   2 H(+) + succinate(2-) + NADPH ⇌ 4-oxobutanoate + H2O + NADP(+)  (intracellular)
   Genes: ACMV_22090 or ACMV_P1_01000 or MetaCyc_GI8V_308_MONOMER or MetaCyc_GI8V_3605_MONOMER

28. L-Citrulline:L-aspartate ligase (AMP-forming), EC 6.3.4.5
   H(+) + diphosphate(3-) + AMP + (N(omega)-L-arginino)succinate(1-) ⇌ L-citrulline zwitterion + ATP + L-aspartate(1-)  (intracellular)
   Genes: ACMV_11250 or MetaCyc_GI8V_1140_MONOMER

29. 2-(Nomega-L-arginino)succinate arginine-lyase (fumarate-forming), EC 4.3.2.1
   L-argininium(1+) + fumarate(2-) ⇌ (N(omega)-L-arginino)succinate(1-)  (intracellular)
   Genes: ACMV_11270 or MetaCyc_GI8V_1142_MONOMER

Subsystem: Alanine, aspartate and glutamate metabolism